One subsystem of BPE_RA11 (Devlin-Moyer/macaw), a genome-scale metabolic model of an organism or community that the file does not name: 8 reactions and 8 genes.

1. glycerate 2-kinase, EC 2.7.1.165
   ATP + D-glycerate → 2-phospho-D-glycerate + ADP + H+  (system)
   Genes: BP3332

2. enolase;phosphoglycerate enolase;phosphopyruvate hydratase, EC 4.2.1.11
   2-phospho-D-glycerate ⇌ phosphoenolpyruvate + H2O  (system)
   Genes: BP2386

3. phosphoenolpyruvate carboxylase, EC 4.1.1.31
   hydrogencarbonate + phosphoenolpyruvate → oxaloacetate + phosphate  (system)
   Genes: BP0215

4. malate dehydrogenase;malate dehydrogenase (NAD);malate dehydrogenase (NAD-linked), EC 1.1.1.37
   (S)-malate + NAD+ ⇌ NADH + oxaloacetate + H+  (system)
   Genes: BP2365

5. 2,3-bisphosphoglycerate-dependent phosphoglycerate mutase, EC 5.4.2.11
   2-phospho-D-glycerate ⇌ 3-phospho-D-glycerate  (system)
   Genes: BP0607

6. hydroxypyruvate reductase;hydroxypyruvate reductase Me, EC 1.1.1.81
   D-glycerate + NAD(P)+ ⇌ NADH-P-OR-NOP + hydroxypyruvate + H+  (system)
   Genes: BP3271

7. 5,10-methylenetetrahydrofolate:glycine hydroxymethyltransferase;serine hydroxymethyltransferase, EC 2.1.2.1
   L-serine + H4PteGlun ⇌ glycine + (-)CH2H4folate + H2O  (system)
   Genes: BP2952

8. malyl-CoA lyase;malyl coenzyme A lyase;(S)-malyl-CoA lyase;L-malyl CoA lyase, EC 4.1.3.24
   (S)-malyl-CoA ⇌ acetyl-CoA + glyoxylate  (system)
   Genes: BP1348

Genes: BP3332, BP3271, BP2365, BP0215, BP2952, BP2386, BP1348, BP0607

Subsystem: formaldehyde assimilation I (serine pathway)